AGORA2 Escherichia coli KTE37: Fatty acid oxidation
Organism: Escherichia coli KTE37
21 reactions and 22 genes.

- Acetyl-CoA + Butanoyl-CoA <=> 3-Oxohexanoyl-CoA + CoA in the cytosol. acetyl-CoA C-acyltransferase (butanoyl-CoA) (r) (EC 2.3.1.16), encoded by (WG5_RS01450 or WP_000438700.1 or WG5_RS17995 or WG5_RS02060 or WP_000531914.1) or (WG5_RS23580 or WG5_RS01450 or WP_000656018.1 or WG5_RS17995 or WG5_RS02060 or WP_000786515.1). MetaNetX MNXR343.
- Acetyl-CoA + Hexanoyl-CoA (n-C6:0CoA) <=> 3-Oxooctanoyl-CoA + CoA in the cytosol. acetyl-CoA C-acyltransferase (hexanoyl-CoA) (r) (EC 2.3.1.16), encoded by WG5_RS02060 or WP_000531914.1 or WP_000438700.1 or WG5_RS01450 or WG5_RS17995. MetaNetX MNXR344.
- Acetyl-CoA + Octanoyl-CoA (n-C8:0CoA) <=> 3-Oxodecanoyl-CoA + CoA in the cytosol. acetyl-CoA C-acyltransferase (octanoyl-CoA) (r) (EC 2.3.1.16), encoded by WG5_RS17995 or WP_000438700.1 or WG5_RS01450 or WG5_RS02060 or WP_000531914.1. MetaNetX MNXR345.
- Acetyl-CoA + Decanoyl-CoA (n-C10:0CoA) <=> 3-Oxododecanoyl-CoA + CoA in the cytosol. acetyl-CoA C-acyltransferase (decanoyl-CoA) (r) (EC 2.3.1.16), encoded by WG5_RS02060 or WP_000531914.1 or WG5_RS17995 or WP_000438700.1 or WG5_RS01450. MetaNetX MNXR346.
- Acetyl-CoA + Dodecanoyl-CoA (n-C12:0CoA) <=> 3-Oxotetradecanoyl-CoA + CoA in the cytosol. acetyl-CoA C-acyltransferase (dodecanoyl-CoA) (r) (EC 2.3.1.16), encoded by WG5_RS02060 or WP_000531914.1 or WG5_RS01450 or WP_000438700.1 or WG5_RS17995. MetaNetX MNXR347.
- Acetyl-CoA + Tetradecanoyl-CoA (n-C14:0CoA) <=> 3-oxopalmitoyl-CoA(4-) + CoA in the cytosol. acetyl-CoA C-acyltransferase (tetradecanoyl-CoA) (r) (EC 2.3.1.16), encoded by WG5_RS02060 or WP_000531914.1 or WP_000438700.1 or WG5_RS17995 or WG5_RS01450. MetaNetX MNXR348.
- H2O + O-Acylcarnitine <=> R total + L-Carnitine + H+ in the cytosol. O-Acylcarnitine acylhydrolase, encoded by WG5_RS11590 or WP_000815439.1.
- L-Carnitine + crotonobetainyl-CoA <=> L-Carnitinyl-CoA + crotonobetaine in the cytosol. crotonobetainyl-CoA: carnitine CoA transferase (EC 2.8.3.21), encoded by WG5_RS25265. MetaNetX MNXR94174.
- gamma-butyrobetainyl-CoA + NAD+ <=> crotonobetainyl-CoA + H+ + NADH in the cytosol. Butyrobetainyl-CoA conversion to crotonobetainyl-CoA, no gene assigned.
- cis,cis-11,14-eicosadienoyl-CoA + H2O => CoA + Cis,Cis-11,14-Eicosadienoic Acid + H+ in the cytosol. Acylcoa Hydrolase, Cis, Cis-11, 14-Eicosadienoyl Coenzyme A, encoded by WG5_RS13705 or WP_000425445.1 or WG5_RS02420.
- (13Z,16Z)-Docosadi-13,16-enoyl-CoA + H2O <=> CoA + 13,16-Docosadienoic acid + 2 H+ in the cytosol. (13Z,16Z)-Docosadi-13,16-enoyl-CoA hydrolase, encoded by WG5_RS13705 or WP_000425445.1 or WG5_RS02420.
- H2O + Octanoyl-ACP (n-C8:0ACP) => acyl carrier protein + H+ + octanoate (n-C8:0) in the cytosol. fatty-acyl-ACP hydrolase (EC 3.1.2.21), encoded by WG5_RS13705 or WP_000425445.1 or WG5_RS02420. MetaNetX MNXR82687.
- acyl carrier protein + Acetyl-CoA <=> Acetyl-ACP + CoA in the cytosol. Acetyl Coenzyme A Acp Transacylase (EC 2.3.1.38), encoded by WG5_RS03985 and WG5_RS03965. MetaNetX MNXR35617.
- Decanoyl-ACP (n-C10:0ACP) + H2O <=> acyl carrier protein + caprate + H+ in the cytosol. fatty-acyl-ACP hydrolase, encoded by WG5_RS13705 or WP_000425445.1 or WG5_RS02420.
- acyl carrier protein + Malonyl-CoA <=> CoA + Malonyl-[acyl-carrier protein] in the cytosol. Malonyl Coenzyme A-Acp Transacylase (EC 2.3.1.85), encoded by WG5_RS03970. MetaNetX MNXR35619.
- (S)-3-Hydroxyacyl-CoA + NAD+ <=> 3-Oxoacyl-CoA + H+ + NADH in the cytosol. (3S)-3-Hydroxyacyl-CoA:NAD+ oxidoreductase, encoded by WG5_RS01455 or WG5_RS17990.
- clupanodonyl CoA + H2O => clupanodonic acid + CoA + H+ in the cytosol. Palmitoyl Coenzyme A Hydrolase (EC 3.1.2.2), encoded by WG5_RS02420 or WP_000425445.1 or WG5_RS13705.
- 11Z,14Z,17Z-Eicosatrienoyl Coenzyme A + H2O => 11,14,17-Eicosatrienoic acid + CoA + H+ in the cytosol. Palmitoyl Coenzyme A Hydrolase (EC 3.1.2.2), encoded by WP_000425445.1 or WG5_RS02420 or WG5_RS13705.
- adrenyl coenzyme A + H2O => adrenic acid + CoA + H+ in the cytosol. Palmitoyl Coenzyme A Hydrolase (EC 3.1.2.2), encoded by WG5_RS13705 or WG5_RS02420 or WP_000425445.1.
- O2 + Palmitoyl-CoA (n-C16:0CoA) + All-trans-Retinol => Retinyl Palmitate + CoA + H2O in the cytosol. Palmitoyl-CoA:retinol O-acyltransferase, encoded by WP_001571703.1 or WG5_RS01690.
- H2O + leukotriene C4(2-) <=> L-glutamate + Leukotriene D4 in the cytosol. (5-Glutamyl)-Peptide:Amino-Acid 5-Glutamyltransferase Arachidonic Acid Metabolism (EC 3.4.19.14), encoded by WP_000513807.1. MetaNetX MNXR100134.

Genes: WG5_RS01450, WP_000438700.1, WG5_RS17995, WG5_RS02060, WP_000531914.1, WG5_RS23580, WP_000656018.1, WP_000786515.1, WG5_RS11590, WP_000815439.1, WG5_RS03985, WG5_RS03965, WG5_RS13705, WP_000425445.1, WG5_RS02420, WG5_RS25265, WG5_RS01455, WG5_RS17990, WG5_RS03970, WP_001571703.1, WG5_RS01690, WP_000513807.1